Pathway: Mismatch repair - Sphingopyxis sp. MG
KEGG pathway spho03430
Organism: Sphingopyxis sp. MG (Prokaryotes > Bacteria > Alphaproteobacteria > Sphingopyxis)
Derived from the reference map by orthology, which does not show that the pathway is active here.
Class: Genetic Information Processing > Replication and repair

[Genes]
  C3E99_18105: DNA mismatch repair protein MutS [K03555]
  C3E99_09720: DNA mismatch repair endonuclease MutL [K03572]
  C3E99_07520: DNA helicase II [K03657; EC 5.6.2.4]
  C3E99_16155: exodeoxyribonuclease VII large subunit [K03601; EC 3.1.11.6]
  C3E99_01235: exodeoxyribonuclease VII small subunit [K03602; EC 3.1.11.6]
  recJ (C3E99_16430): single-stranded-DNA-specific exonuclease RecJ [K07462; EC 3.1.-.-]
  C3E99_18295: single-stranded DNA-binding protein [K03111]
  C3E99_19215: single-stranded DNA-binding protein [K03111]
  C3E99_09255: DNA polymerase III subunit alpha [K02337; EC 2.7.7.7]
  C3E99_03840: DNA polymerase III subunit beta [K02338; EC 2.7.7.7]
  C3E99_06625: DNA polymerase III subunit gamma/tau [K02343; EC 2.7.7.7]
  holA (C3E99_18425): DNA polymerase III subunit delta [K02340; EC 2.7.7.7]
  C3E99_07870: DNA-directed DNA polymerase [K02341; EC 2.7.7.7]
  C3E99_17855: DNA polymerase III subunit epsilon [K02342; EC 2.7.7.7]
  C3E99_10270: DNA polymerase III subunit chi [K02339; EC 2.7.7.7]
  C3E99_11675: NAD-dependent DNA ligase LigA [K01972; EC 6.5.1.2]
